Fatty Acid Degradation in Rhizobium leguminosarum bv trifolii WSM2304
Subsystem of EMBL GEMs Rhizobium leguminosarum bv trifolii WSM2304, a genome-scale metabolic model of Rhizobium leguminosarum bv trifolii WSM2304. It holds 3 reactions and 8 genes.
The model file names no subsystems; reactions are grouped by the subsystem or pathway that their identifiers have in BiGG, VMH, KEGG or MetaCyc, so a group may be only a fragment of its pathway.

- Crotonoyl-CoA + H+ + Nicotinamide adenine dinucleotide - reduced → Butanoyl-CoA + Nicotinamide adenine dinucleotide in the cytosol. Acyl-CoA dehydrogenase (butanoyl-CoA) (EC 1.3.99.2), encoded by WP_003591791.1 or WP_012555101.1 or WP_012559738.1 or WP_012560165.1.
- H+ + Trans-Hex-2-enoyl-CoA + Nicotinamide adenine dinucleotide - reduced → Hexanoyl-CoA (n-C6:0CoA) + Nicotinamide adenine dinucleotide in the cytosol. Acyl-CoA dehydrogenase (hexanoyl-CoA) (EC 1.3.1.44), encoded by WP_012555101.1 or WP_012559738.1.
- ATP + Coenzyme A + Tetradecanoate (n-C14:0) → AMP + Diphosphate + Tetradecanoyl-CoA (n-C14:0CoA) in the cytosol. Fatty acid  CoA ligase  tetradecanoate, encoded by WP_003588150.1 or WP_012555697.1 or WP_012559735.1 or WP_012559921.1.